# Base excision repair - Alteromonas sp. D210916BOD_24
KEGG pathway altd03410
Organism: Alteromonas sp. D210916BOD_24 (Prokaryotes > Bacteria > other Gammaproteobacteria > Alteromonas)
Derived from the reference map by orthology, which does not show that the pathway is active here.
Only part of this genome's gene assignments is listed here.
Class: Genetic Information Processing > Replication and repair

[Genes]
  xthA (D210916_18050): exodeoxyribonuclease III [K01142; EC 3.1.11.2]
  ligA (D210916_14020): DNA ligase (NAD+) [K01972; EC 6.5.1.2]
  polA (D210916_32860): DNA polymerase I [K02335; EC 2.7.7.7]
  mutY (D210916_35050): A/G-specific adenine glycosylase [K03575; EC 3.2.2.31]
  ung (D210916_24250): uracil-DNA glycosylase [K03648; EC 3.2.2.27]
  recJ (D210916_03980): single-stranded-DNA-specific exonuclease [K07462; EC 3.1.-.-]
  mutM (D210916_33210): formamidopyrimidine-DNA glycosylase [K10563; EC 3.2.2.23, 4.2.99.18]
